S-methyl-5-thio-alpha-D-ribose 1-phosphate degradation II in an organism or community that the file does not name
Subsystem of CG (cumbof/muODE), a genome-scale metabolic model of an organism or community that the file does not name. It holds 3 reactions and 3 genes.

- MTTL + O-Acetyl-L-homoserine → H+ + L-Methionine + Acetate in the cytosol. O-acetyl-L-homoserine:methanethiol 3-amino-3-carboxypropyltransferase (EC 2.5.1.49), encoded by CP102272_1_3332 or CP102272_1_47.
- O-Acetyl-L-homoserine + H2S → Acetate + Homocysteine in the cytosol. O-acetyl-L-homoserine:hydrogen sulfide S-(3-amino-3-carboxypropyl)transferase (EC 2.5.1.49), encoded by CP102272_1_3332 or CP102272_1_47.
- O-Acetyl-L-serine + H2S2O3 + trdrd → H+ + Acetate + L-Cysteine + Sulfite + trdox in the cytosol. O3-acetyl-L-serine:thiosulfate 2-amino-2-carboxyethyltransferase (reducing, L-cysteine-forming) (EC 2.5.1.49), encoded by CP102272_1_3332 or CP102272_1_47 or CP102272_1_5349.

Genes: CP102272_1_3332, CP102272_1_47, CP102272_1_5349